Citrobacter_youngae_Metacyc (JunGeng/Microbiota-D3): D-arabinose degradation I
Organism: Citrobacter youngae
4 reactions and 4 genes.

1. D-arabinose isomerase (DARABISOM-RXN), EC 5.3.1.3
   D-Arabinose ⇌ D-ribulose  (system)
   Genes: WP_124020858.1

2. D-ribulokinase (DARABKIN-RXN)
   ATP + D-ribulose → ADP + D-ribulose 1-phosphate + H+  (system)
   Genes: WP_124020859.1

3. D-ribulose-phosphate aldolase (DARABALDOL-RXN)
   D-ribulose 1-phosphate → glycerone phosphate + glycolaldehyde  (system)
   Genes: fucA [WP_005130946.1]

4. glycolaldehyde dehydrogenase (GLYCOLALD-DEHYDROG-RXN), EC 1.2.1.21
   glycolaldehyde + NAD+ + H2O → glycolate + NADH + 2 H+  (system)
   Genes: WP_124021177.1

Genes: WP_124021177.1, WP_124020859.1, WP_124020858.1, fucA